Biosynthesis of secondary metabolites - Mycetocola spongiae (part 1 of 2)
KEGG pathway mspo01110
Organism: Mycetocola spongiae (Prokaryotes > Bacteria > Actinomycetota > Mycetocola)
Projected from a reference pathway through KEGG orthologs, so not all of it need apply to this organism.
Class: Pathway map

Valine/isoleucine biosynthesis, pyruvate => valine / 2-oxobutanoate => isoleucine (module M00019, complete in this genome):
1. Pyruvate <=> (S)-2-Acetolactate. (S)-2-Acetolactate + CO2 <=> 2 Pyruvate (R00226, EC 2.2.1.6). Catalysed by acetolactate synthase I/II/III large subunit: KXZ72_00285, KXZ72_14505; acetolactate synthase I/III small subunit: ilvN (KXZ72_14510).
2. (S)-2-Acetolactate <=> 3-Hydroxy-3-methyl-2-oxobutanoic acid (R05071, EC 1.1.1.86). Catalysed by ketol-acid reductoisomerase: ilvC (KXZ72_14515).
3. 3-Hydroxy-3-methyl-2-oxobutanoic acid <=> (R)-2,3-Dihydroxy-3-methylbutanoate. (R)-2,3-Dihydroxy-3-methylbutanoate + NADP+ <=> 3-Hydroxy-3-methyl-2-oxobutanoic acid + NADPH + H+ (R04440, EC 1.1.1.86). Catalysed by ketol-acid reductoisomerase: ilvC.
* Alternative to steps 2-3: (S)-2-Acetolactate => (R)-2,3-Dihydroxy-3-methylbutanoate. (R)-2,3-Dihydroxy-3-methylbutanoate + NADP+ <=> (S)-2-Acetolactate + NADPH + H+ (R04439, EC 1.1.1.86). Catalysed by ketol-acid reductoisomerase: ilvC.
4. (R)-2,3-Dihydroxy-3-methylbutanoate <=> 3-Methyl-2-oxobutanoic acid. (R)-2,3-Dihydroxy-3-methylbutanoate <=> 3-Methyl-2-oxobutanoic acid + H2O (R04441, EC 4.2.1.9). Catalysed by dihydroxy-acid dehydratase: ilvD (KXZ72_14500).
5. 3-Methyl-2-oxobutanoic acid <=> L-Valine. L-Valine + 2-Oxoglutarate <=> 3-Methyl-2-oxobutanoic acid + L-Glutamate (R01214, EC 2.6.1.42). Catalysed by branched-chain amino acid aminotransferase: KXZ72_14560.
6. New starting compound: 2-Oxobutanoate <=> (S)-2-Aceto-2-hydroxybutanoate. Pyruvate + 2-Oxobutanoate <=> (S)-2-Aceto-2-hydroxybutanoate + CO2 (R08648, EC 2.2.1.6). Catalysed by acetolactate synthase I/II/III large subunit: KXZ72_00285, KXZ72_14505; acetolactate synthase I/III small subunit: ilvN.
7. (S)-2-Aceto-2-hydroxybutanoate <=> (R)-3-Hydroxy-3-methyl-2-oxopentanoate (R05069, EC 1.1.1.86). Catalysed by ketol-acid reductoisomerase: ilvC.
8. (R)-3-Hydroxy-3-methyl-2-oxopentanoate <=> (R)-2,3-Dihydroxy-3-methylpentanoate. (R)-2,3-Dihydroxy-3-methylpentanoate + NADP+ <=> (R)-3-Hydroxy-3-methyl-2-oxopentanoate + NADPH + H+ (R05068, EC 1.1.1.86). Catalysed by ketol-acid reductoisomerase: ilvC.
9. (R)-2,3-Dihydroxy-3-methylpentanoate <=> (S)-3-Methyl-2-oxopentanoic acid. (R)-2,3-Dihydroxy-3-methylpentanoate <=> (S)-3-Methyl-2-oxopentanoic acid + H2O (R05070, EC 4.2.1.9). Catalysed by dihydroxy-acid dehydratase: ilvD.
10. (S)-3-Methyl-2-oxopentanoic acid <=> L-Isoleucine. L-Isoleucine + 2-Oxoglutarate <=> (S)-3-Methyl-2-oxopentanoic acid + L-Glutamate (R02199, EC 2.6.1.42). Catalysed by branched-chain amino acid aminotransferase: KXZ72_14560.

Histidine biosynthesis, PRPP => histidine (module M00026, complete in this genome):
1. 5-Phospho-alpha-D-ribose 1-diphosphate <=> 1-(5-Phospho-D-ribosyl)-ATP. 1-(5-Phospho-D-ribosyl)-ATP + Diphosphate <=> ATP + 5-Phospho-alpha-D-ribose 1-diphosphate (R01071, EC 2.4.2.17). Catalysed by ATP phosphoribosyltransferase: hisG (KXZ72_02650).
2. 1-(5-Phospho-D-ribosyl)-ATP <=> Phosphoribosyl-AMP. 1-(5-Phospho-D-ribosyl)-ATP + H2O <=> Phosphoribosyl-AMP + Diphosphate (R04035, EC 3.6.1.31). Catalysed by phosphoribosyl-ATP pyrophosphohydrolase: KXZ72_02645.
3. Phosphoribosyl-AMP <=> 5-(5-Phospho-D-ribosylaminoformimino)-1-(5-phosphoribosyl)-imidazole-4-carboxamide. Phosphoribosyl-AMP + H2O <=> 5-(5-Phospho-D-ribosylaminoformimino)-1-(5-phosphoribosyl)-imidazole-4-carboxamide (R04037, EC 3.5.4.19). Catalysed by phosphoribosyl-AMP cyclohydrolase: hisI (KXZ72_02660).
4. 5-(5-Phospho-D-ribosylaminoformimino)-1-(5-phosphoribosyl)-imidazole-4-carboxamide <=> N-(5'-Phospho-D-1'-ribulosylformimino)-5-amino-1-(5''-phospho-D-ribosyl)-4-imidazolecarboxamide (R04640, EC 5.3.1.16). Catalysed by phosphoribosyl isomerase A: priA (KXZ72_04645).
5. N-(5'-Phospho-D-1'-ribulosylformimino)-5-amino-1-(5''-phospho-D-ribosyl)-4-imidazolecarboxamide <=> D-erythro-1-(Imidazol-4-yl)glycerol 3-phosphate. N-(5'-Phospho-D-1'-ribulosylformimino)-5-amino-1-(5''-phospho-D-ribosyl)-4-imidazolecarboxamide + L-Glutamine <=> D-erythro-1-(Imidazol-4-yl)glycerol 3-phosphate + 1-(5'-Phosphoribosyl)-5-amino-4-imidazolecarboxamide + L-Glutamate (R04558, EC 4.3.2.10). Catalysed by imidazole glycerol-phosphate synthase subunit HisF: hisF (KXZ72_02655); imidazole glycerol-phosphate synthase subunit HisH: hisH (KXZ72_04650).
6. D-erythro-1-(Imidazol-4-yl)glycerol 3-phosphate <=> 3-(Imidazol-4-yl)-2-oxopropyl phosphate. D-erythro-1-(Imidazol-4-yl)glycerol 3-phosphate <=> 3-(Imidazol-4-yl)-2-oxopropyl phosphate + H2O (R03457, EC 4.2.1.19). Catalysed by imidazoleglycerol-phosphate dehydratase: hisB (KXZ72_04655).
7. 3-(Imidazol-4-yl)-2-oxopropyl phosphate <=> L-Histidinol phosphate. L-Histidinol phosphate + 2-Oxoglutarate <=> 3-(Imidazol-4-yl)-2-oxopropyl phosphate + L-Glutamate (R03243, EC 2.6.1.9). Catalysed by histidinol-phosphate aminotransferase: KXZ72_04660, KXZ72_09930.
8. L-Histidinol phosphate <=> L-Histidinol. L-Histidinol phosphate + H2O <=> L-Histidinol + Orthophosphate (R03013, EC 3.1.3.15). Catalysed by histidinol-phosphatase: KXZ72_04940, KXZ72_14420.
9. L-Histidinol <=> L-Histidinal. L-Histidinol + NAD+ <=> L-Histidinal + NADH + H+ (R03012, EC 1.1.1.23). Catalysed by histidinol dehydrogenase: hisD (KXZ72_03595).
10. L-Histidinal <=> L-Histidine. L-Histidinal + H2O + NAD+ <=> L-Histidine + NADH + H+ (R01163, EC 1.1.1.23). Catalysed by histidinol dehydrogenase: hisD.

C5 isoprenoid biosynthesis, non-mevalonate pathway (module M00096, complete in this genome):
1. D-Glyceraldehyde 3-phosphate + Pyruvate <=> 1-Deoxy-D-xylulose 5-phosphate. Pyruvate + D-Glyceraldehyde 3-phosphate <=> 1-Deoxy-D-xylulose 5-phosphate + CO2 (R05636, EC 2.2.1.7). Catalysed by 1-deoxy-D-xylulose-5-phosphate synthase: dxs (KXZ72_02165).
2. 1-Deoxy-D-xylulose 5-phosphate <=> 2-C-Methyl-D-erythritol 4-phosphate. 2-C-Methyl-D-erythritol 4-phosphate + NADP+ <=> 1-Deoxy-D-xylulose 5-phosphate + NADPH + H+ (R05688, EC 1.1.1.267). Catalysed by 1-deoxy-D-xylulose-5-phosphate reductoisomerase: KXZ72_05525.
3. 2-C-Methyl-D-erythritol 4-phosphate <=> 4-(Cytidine 5'-diphospho)-2-C-methyl-D-erythritol. 2-C-Methyl-D-erythritol 4-phosphate + CTP <=> 4-(Cytidine 5'-diphospho)-2-C-methyl-D-erythritol + Diphosphate (R05633, EC 2.7.7.60). Catalysed by 2-C-methyl-D-erythritol 4-phosphate cytidylyltransferase / 2-C-methyl-D-erythritol 2,4-cyclodiphosphate synthase: ispD (KXZ72_12575).
4. 4-(Cytidine 5'-diphospho)-2-C-methyl-D-erythritol <=> 2-Phospho-4-(cytidine 5'-diphospho)-2-C-methyl-D-erythritol. 4-(Cytidine 5'-diphospho)-2-C-methyl-D-erythritol + ATP <=> 2-Phospho-4-(cytidine 5'-diphospho)-2-C-methyl-D-erythritol + ADP (R05634, EC 2.7.1.148). Catalysed by 4-diphosphocytidyl-2-C-methyl-D-erythritol kinase: KXZ72_13425.
5. 2-Phospho-4-(cytidine 5'-diphospho)-2-C-methyl-D-erythritol <=> 2-C-Methyl-D-erythritol 2,4-cyclodiphosphate. 2-Phospho-4-(cytidine 5'-diphospho)-2-C-methyl-D-erythritol <=> 2-C-Methyl-D-erythritol 2,4-cyclodiphosphate + CMP (R05637, EC 4.6.1.12). Catalysed by 2-C-methyl-D-erythritol 4-phosphate cytidylyltransferase / 2-C-methyl-D-erythritol 2,4-cyclodiphosphate synthase: ispD.
6. 2-C-Methyl-D-erythritol 2,4-cyclodiphosphate <=> 1-Hydroxy-2-methyl-2-butenyl 4-diphosphate. 2-C-Methyl-D-erythritol 2,4-cyclodiphosphate + 2 Reduced ferredoxin <=> 1-Hydroxy-2-methyl-2-butenyl 4-diphosphate + H2O + 2 Oxidized ferredoxin (R08689, EC 1.17.7.1). Catalysed by (E)-4-hydroxy-3-methylbut-2-enyl-diphosphate synthase: ispG (KXZ72_05510). Alternatively: 1-Hydroxy-2-methyl-2-butenyl 4-diphosphate + H2O + Oxidized flavodoxin <=> 2-C-Methyl-D-erythritol 2,4-cyclodiphosphate + Reduced flavodoxin (R10859, EC 1.17.7.3). Catalysed by (E)-4-hydroxy-3-methylbut-2-enyl-diphosphate synthase: ispG.
7. 1-Hydroxy-2-methyl-2-butenyl 4-diphosphate <=> Isopentenyl diphosphate. 1-Hydroxy-2-methyl-2-butenyl 4-diphosphate + 2 Reduced ferredoxin + 2 H+ <=> Isopentenyl diphosphate + 2 Oxidized ferredoxin + H2O (R05884, EC 1.17.7.4). Catalysed by 4-hydroxy-3-methylbut-2-en-1-yl diphosphate reductase: KXZ72_13825.
8. Isopentenyl diphosphate <=> Dimethylallyl diphosphate (R01123, EC 5.3.3.2). Catalysed by isopentenyl-diphosphate Delta-isomerase: idi (KXZ72_10135).

Glyoxylate cycle (module M00012, complete in this genome):
1. Acetyl-CoA + Oxaloacetate <=> Citrate. Citrate + CoA <=> Acetyl-CoA + H2O + Oxaloacetate (R00351, EC 2.3.3.1). Catalysed by citrate synthase: KXZ72_14040.
2. Citrate <=> cis-Aconitate. Citrate <=> cis-Aconitate + H2O (R01325, EC 4.2.1.3). Catalysed by aconitate hydratase: acnA (KXZ72_02150).
3. cis-Aconitate <=> Isocitrate. Isocitrate <=> cis-Aconitate + H2O (R01900, EC 4.2.1.3). Catalysed by aconitate hydratase: acnA.
4. Isocitrate <=> Glyoxylate. Isocitrate <=> Succinate + Glyoxylate (R00479, EC 4.1.3.1). Catalysed by isocitrate/methylisocitrate lyase: aceA (KXZ72_04010).
5. Acetyl-CoA + Glyoxylate <=> (S)-Malate. (S)-Malate + CoA <=> Acetyl-CoA + H2O + Glyoxylate (R00472, EC 2.3.3.9). Catalysed by malate synthase: aceB (KXZ72_04005).
6. (S)-Malate <=> Oxaloacetate. (S)-Malate + NAD+ <=> Oxaloacetate + NADH + H+ (R00342, EC 1.1.1.37). Catalysed by malate dehydrogenase: KXZ72_10255.

Threonine biosynthesis, aspartate => homoserine => threonine (module M00018, complete in this genome):
1. L-Aspartate <=> 4-Phospho-L-aspartate. ATP + L-Aspartate <=> ADP + 4-Phospho-L-aspartate (R00480, EC 2.7.2.4). Catalysed by aspartate kinase: KXZ72_07500.
2. 4-Phospho-L-aspartate <=> L-Aspartate 4-semialdehyde. L-Aspartate 4-semialdehyde + Orthophosphate + NADP+ <=> 4-Phospho-L-aspartate + NADPH + H+ (R02291, EC 1.2.1.11). Catalysed by aspartate-semialdehyde dehydrogenase: KXZ72_07495.
3. L-Aspartate 4-semialdehyde <=> L-Homoserine. L-Homoserine + NAD+ <=> L-Aspartate 4-semialdehyde + NADH + H+ (R01773, EC 1.1.1.3). Catalysed by homoserine dehydrogenase: KXZ72_05710. Alternatively: L-Homoserine + NADP+ <=> L-Aspartate 4-semialdehyde + NADPH + H+ (R01775, EC 1.1.1.3). Catalysed by homoserine dehydrogenase: KXZ72_05710.
4. L-Homoserine <=> O-Phospho-L-homoserine. ATP + L-Homoserine <=> ADP + O-Phospho-L-homoserine (R01771, EC 2.7.1.39). Catalysed by homoserine kinase: thrB (KXZ72_05700).
5. O-Phospho-L-homoserine <=> L-Threonine. O-Phospho-L-homoserine + H2O <=> L-Threonine + Orthophosphate (R01466, EC 4.2.3.1). Catalysed by threonine synthase: thrC (KXZ72_05705).

Leucine biosynthesis, 2-oxoisovalerate => 2-oxoisocaproate (module M00432, complete in this genome):
1. 3-Methyl-2-oxobutanoic acid + Acetyl-CoA <=> alpha-Isopropylmalate. alpha-Isopropylmalate + CoA <=> Acetyl-CoA + 3-Methyl-2-oxobutanoic acid + H2O (R01213, EC 2.3.3.13). Catalysed by 2-isopropylmalate synthase: leuA (KXZ72_01710), KXZ72_03465.
2. alpha-Isopropylmalate <=> (2R,3S)-3-Isopropylmalate. alpha-Isopropylmalate <=> 2-Isopropylmaleate + H2O (R03968, EC 4.2.1.33). Catalysed by 3-isopropylmalate/(R)-2-methylmalate dehydratase large subunit: leuC (KXZ72_00035); 3-isopropylmalate/(R)-2-methylmalate dehydratase small subunit: leuD (KXZ72_00040). Then: (2R,3S)-3-Isopropylmalate <=> 2-Isopropylmaleate + H2O (R04001, EC 4.2.1.33). Catalysed by 3-isopropylmalate/(R)-2-methylmalate dehydratase large subunit: leuC; 3-isopropylmalate/(R)-2-methylmalate dehydratase small subunit: leuD.
3. (2R,3S)-3-Isopropylmalate => 4-Methyl-2-oxopentanoate. (2R,3S)-3-Isopropylmalate + NAD+ <=> (2S)-2-Isopropyl-3-oxosuccinate + NADH + H+ (R04426, EC 1.1.1.85). Catalysed by 3-isopropylmalate dehydrogenase: KXZ72_14555. Then: 4-Methyl-2-oxopentanoate + CO2 <=> (2S)-2-Isopropyl-3-oxosuccinate (R01652). Non-enzymatic.

dTDP-L-Rha biosynthesis, Glc-1P => dTDP-L-Rha (module M00793, complete in this genome):
1. D-Glucose 1-phosphate <=> dTDP-glucose. dTTP + D-Glucose 1-phosphate <=> Diphosphate + dTDP-glucose (R02328, EC 2.7.7.24). Catalysed by glucose-1-phosphate thymidylyltransferase: rfbA (KXZ72_06775).
2. dTDP-glucose <=> dTDP-4-oxo-6-deoxy-D-glucose. dTDP-glucose <=> dTDP-4-oxo-6-deoxy-D-glucose + H2O (R06513, EC 4.2.1.46). Catalysed by dTDP-glucose 4,6-dehydratase: rfbB (KXZ72_07875).
3. dTDP-4-oxo-6-deoxy-D-glucose <=> dTDP-4-dehydro-beta-L-rhamnose (R06514, EC 5.1.3.13). Catalysed by dTDP-4-dehydrorhamnose 3,5-epimerase: KXZ72_06780.
4. dTDP-4-dehydro-beta-L-rhamnose <=> dTDP-L-rhamnose. dTDP-L-rhamnose + NADP+ <=> dTDP-4-dehydro-beta-L-rhamnose + NADPH + H+ (R02777, EC 1.1.1.133). Catalysed by dTDP-4-dehydrorhamnose reductase: rfbD (KXZ72_06805).

C10-C20 isoprenoid biosynthesis, bacteria (module M00364, complete in this genome):
1. Dimethylallyl diphosphate + Isopentenyl diphosphate <=> Geranyl diphosphate. Dimethylallyl diphosphate + Isopentenyl diphosphate <=> Diphosphate + Geranyl diphosphate (R01658, EC 2.5.1.1). Catalysed by geranylgeranyl diphosphate synthase, type I: KXZ72_03710; geranylgeranyl diphosphate synthase, type II: KXZ72_10140.
2. Geranyl diphosphate + Isopentenyl diphosphate <=> trans,trans-Farnesyl diphosphate. Geranyl diphosphate + Isopentenyl diphosphate <=> Diphosphate + trans,trans-Farnesyl diphosphate (R02003, EC 2.5.1.10). Catalysed by geranylgeranyl diphosphate synthase, type I: KXZ72_03710; geranylgeranyl diphosphate synthase, type II: KXZ72_10140.
3. trans,trans-Farnesyl diphosphate + Isopentenyl diphosphate <=> Geranylgeranyl diphosphate. trans,trans-Farnesyl diphosphate + Isopentenyl diphosphate <=> Diphosphate + Geranylgeranyl diphosphate (R02061, EC 2.5.1.29). Catalysed by geranylgeranyl diphosphate synthase, type I: KXZ72_03710; geranylgeranyl diphosphate synthase, type II: KXZ72_10140.

Cysteine biosynthesis, serine => cysteine (module M00021, complete in this genome):
1. L-Serine <=> O-Acetyl-L-serine. L-Serine + Acetyl-CoA <=> O-Acetyl-L-serine + CoA (R00586, EC 2.3.1.30). Catalysed by serine O-acetyltransferase: cysE (KXZ72_05675).
2. O-Acetyl-L-serine + Hydrogen sulfide <=> L-Cysteine. O-Acetyl-L-serine + Hydrogen sulfide <=> L-Cysteine + Acetate (R00897, EC 2.5.1.47). Catalysed by cysteine synthase: cysK (KXZ72_05670), KXZ72_09215.

Riboflavin biosynthesis, plants and bacteria, GTP => riboflavin/FMN/FAD (module M00125, partly present):
1. GTP <=> 2,5-Diamino-6-(5-phospho-D-ribosylamino)pyrimidin-4(3H)-one. GTP + 4 H2O <=> Formate + 2,5-Diamino-6-(5-phospho-D-ribosylamino)pyrimidin-4(3H)-one + 2 Orthophosphate (R00425, EC 3.5.4.25). Catalysed by 3,4-dihydroxy 2-butanone 4-phosphate synthase / GTP cyclohydrolase II: ribA (KXZ72_07225).
2. 2,5-Diamino-6-(5-phospho-D-ribosylamino)pyrimidin-4(3H)-one <=> 5-Amino-6-(5'-phosphoribosylamino)uracil. 2,5-Diamino-6-(5-phospho-D-ribosylamino)pyrimidin-4(3H)-one + H2O <=> 5-Amino-6-(5'-phosphoribosylamino)uracil + Ammonia (R03459, EC 3.5.4.26). Catalysed by diaminohydroxyphosphoribosylaminopyrimidine deaminase / 5-amino-6-(5-phosphoribosylamino)uracil reductase: ribD (KXZ72_07215).
3. 5-Amino-6-(5'-phosphoribosylamino)uracil <=> 5-Amino-6-(5'-phospho-D-ribitylamino)uracil. 5-Amino-6-(5'-phospho-D-ribitylamino)uracil + NADP+ <=> 5-Amino-6-(5'-phosphoribosylamino)uracil + NADPH + H+ (R03458, EC 1.1.1.193). Catalysed by diaminohydroxyphosphoribosylaminopyrimidine deaminase / 5-amino-6-(5-phosphoribosylamino)uracil reductase: ribD.
4. 5-Amino-6-(5'-phospho-D-ribitylamino)uracil <=> 5-Amino-6-(1-D-ribitylamino)uracil. Reaction R07280. No gene is listed for this step.
5. New starting compound: D-Ribulose 5-phosphate <=> L-3,4-Dihydroxybutan-2-one 4-phosphate. D-Ribulose 5-phosphate <=> L-3,4-Dihydroxybutan-2-one 4-phosphate + Formate (R07281, EC 4.1.99.12). Catalysed by 3,4-dihydroxy 2-butanone 4-phosphate synthase / GTP cyclohydrolase II: ribA.
6. 5-Amino-6-(1-D-ribitylamino)uracil + L-3,4-Dihydroxybutan-2-one 4-phosphate <=> 6,7-Dimethyl-8-(D-ribityl)lumazine. 5-Amino-6-(1-D-ribitylamino)uracil + L-3,4-Dihydroxybutan-2-one 4-phosphate <=> 6,7-Dimethyl-8-(D-ribityl)lumazine + 2 H2O + Orthophosphate (R04457, EC 2.5.1.78). Catalysed by 6,7-dimethyl-8-ribityllumazine synthase: ribH (KXZ72_07230).
7. 6,7-Dimethyl-8-(D-ribityl)lumazine <=> Riboflavin. 2 6,7-Dimethyl-8-(D-ribityl)lumazine <=> Riboflavin + 5-Amino-6-(1-D-ribitylamino)uracil (R00066, EC 2.5.1.9). Catalysed by riboflavin synthase: KXZ72_07220.
8. Riboflavin <=> FMN. ATP + Riboflavin <=> ADP + FMN (R00549, EC 2.7.1.26). Catalysed by riboflavin kinase / FMN adenylyltransferase: KXZ72_05400.
9. FMN <=> FAD. ATP + FMN <=> Diphosphate + FAD (R00161, EC 2.7.7.2). Catalysed by riboflavin kinase / FMN adenylyltransferase: KXZ72_05400.

Heme biosynthesis, plants and bacteria, glutamate => heme (module M00121, partly present):
1. L-Glutamate <=> L-Glutamyl-tRNA(Glu). tRNA(Glu) + L-Glutamate + ATP <=> L-Glutamyl-tRNA(Glu) + Diphosphate + AMP (R05578, EC 6.1.1.17). Catalysed by glutamyl-tRNA synthetase: gltX (KXZ72_14570).
2. L-Glutamyl-tRNA(Glu) <=> (S)-4-Amino-5-oxopentanoate. L-Glutamyl-tRNA(Glu) + NADPH + H+ <=> (S)-4-Amino-5-oxopentanoate + tRNA(Glu) + NADP+ (R04109, EC 1.2.1.70). Catalysed by glutamyl-tRNA reductase: KXZ72_01390.
3. (S)-4-Amino-5-oxopentanoate <=> 5-Aminolevulinate. 5-Aminolevulinate <=> (S)-4-Amino-5-oxopentanoate (R02272, EC 5.4.3.8). Catalysed by glutamate-1-semialdehyde 2,1-aminomutase: hemL (KXZ72_01430).
4. 5-Aminolevulinate <=> Porphobilinogen. 2 5-Aminolevulinate <=> Porphobilinogen + 2 H2O (R00036, EC 4.2.1.24). Catalysed by porphobilinogen synthase: hemB (KXZ72_01425).
5. Porphobilinogen <=> Hydroxymethylbilane. 4 Porphobilinogen + H2O <=> Hydroxymethylbilane + 4 Ammonia (R00084, EC 2.5.1.61). Catalysed by hydroxymethylbilane synthase: hemC (KXZ72_01415).
6. Hydroxymethylbilane <=> Uroporphyrinogen III. Reaction R03165. No gene is listed for this step.
7. Uroporphyrinogen III <=> Coproporphyrinogen III. Uroporphyrinogen III <=> Coproporphyrinogen III + 4 CO2 (R03197, EC 4.1.1.37). Catalysed by uroporphyrinogen decarboxylase: hemE (KXZ72_01395).
8. Coproporphyrinogen III <=> Protoporphyrinogen IX. Reaction R03220 or R06895. No gene is listed for this step.
9. Protoporphyrinogen IX <=> Protoporphyrin. Protoporphyrinogen IX + 3 Oxygen <=> Protoporphyrin + 3 Hydrogen peroxide (R03222, EC 1.3.3.4). Catalysed by protoporphyrinogen/coproporphyrinogen III oxidase: KXZ72_01400.
10. Protoporphyrin <=> Heme. Protoporphyrin + Fe2+ <=> Heme + 2 H+ (R00310, EC 4.98.1.1). Catalysed by protoporphyrin/coproporphyrin ferrochelatase: KXZ72_01410.

Lysine biosynthesis, DAP aminotransferase pathway, aspartate => lysine (module M00527, partly present):
1. L-Aspartate <=> 4-Phospho-L-aspartate. Reaction R00480 (KXZ72_07500), as in step 1 of module M00018.
2. 4-Phospho-L-aspartate <=> L-Aspartate 4-semialdehyde. Reaction R02291 (KXZ72_07495), as in step 2 of module M00018.
3. L-Aspartate 4-semialdehyde <=> (2S,4S)-4-Hydroxy-2,3,4,5-tetrahydrodipicolinate. L-Aspartate 4-semialdehyde + Pyruvate <=> (2S,4S)-4-Hydroxy-2,3,4,5-tetrahydrodipicolinate + H2O (R10147, EC 4.3.3.7). Catalysed by 4-hydroxy-tetrahydrodipicolinate synthase: dapA (KXZ72_05015), KXZ72_10430, KXZ72_14005.
4. (2S,4S)-4-Hydroxy-2,3,4,5-tetrahydrodipicolinate <=> 2,3,4,5-Tetrahydrodipicolinate. 2,3,4,5-Tetrahydrodipicolinate + NAD+ + H2O <=> (2S,4S)-4-Hydroxy-2,3,4,5-tetrahydrodipicolinate + NADH + H+ (R04198, EC 1.17.1.8). Catalysed by 4-hydroxy-tetrahydrodipicolinate reductase: dapB (KXZ72_05065). Alternatively: 2,3,4,5-Tetrahydrodipicolinate + NADP+ + H2O <=> (2S,4S)-4-Hydroxy-2,3,4,5-tetrahydrodipicolinate + NADPH + H+ (R04199, EC 1.17.1.8). Catalysed by 4-hydroxy-tetrahydrodipicolinate reductase: dapB.
5. 2,3,4,5-Tetrahydrodipicolinate <=> LL-2,6-Diaminoheptanedioate. Reaction R07613. No gene is listed for this step.
6. LL-2,6-Diaminoheptanedioate <=> meso-2,6-Diaminoheptanedioate (R02735, EC 5.1.1.7). Catalysed by diaminopimelate epimerase: dapF (KXZ72_04815).
7. meso-2,6-Diaminoheptanedioate <=> L-Lysine. meso-2,6-Diaminoheptanedioate <=> L-Lysine + CO2 (R00451, EC 4.1.1.20). Catalysed by diaminopimelate decarboxylase: lysA (KXZ72_05715).

Menaquinone biosynthesis, chorismate (+ polyprenyl-PP) => menaquinol (module M00116, partly present):
1. Chorismate <=> Isochorismate (R01717, EC 5.4.4.2). Catalysed by menaquinone-specific isochorismate synthase: KXZ72_08030.
2. Isochorismate <=> 2-Succinyl-5-enolpyruvyl-6-hydroxy-3-cyclohexene-1-carboxylate. Isochorismate + 2-Oxoglutarate <=> 2-Succinyl-5-enolpyruvyl-6-hydroxy-3-cyclohexene-1-carboxylate + CO2 (R08165, EC 2.2.1.9). Catalysed by 2-succinyl-5-enolpyruvyl-6-hydroxy-3-cyclohexene-1-carboxylate synthase: menD (KXZ72_08065).
3. 2-Succinyl-5-enolpyruvyl-6-hydroxy-3-cyclohexene-1-carboxylate <=> (1R,6R)-6-Hydroxy-2-succinylcyclohexa-2,4-diene-1-carboxylate. Reaction R08166. No gene is listed for this step.
4. (1R,6R)-6-Hydroxy-2-succinylcyclohexa-2,4-diene-1-carboxylate <=> 2-Succinylbenzoate. 2-Succinylbenzoate + H2O <=> (1R,6R)-6-Hydroxy-2-succinylcyclohexa-2,4-diene-1-carboxylate (R04031, EC 4.2.1.113). Catalysed by o-succinylbenzoate synthase: KXZ72_08150.
5. 2-Succinylbenzoate <=> 2-Succinylbenzoyl-CoA. ATP + 2-Succinylbenzoate + CoA <=> AMP + Diphosphate + 2-Succinylbenzoyl-CoA (R04030, EC 6.2.1.26). Catalysed by o-succinylbenzoate---CoA ligase: KXZ72_08085.
6. 2-Succinylbenzoyl-CoA <=> 1,4-Dihydroxy-2-naphthoyl-CoA. 2-Succinylbenzoyl-CoA <=> 1,4-Dihydroxy-2-naphthoyl-CoA + H2O (R07263, EC 4.1.3.36). Catalysed by naphthoate synthase: KXZ72_08090.
7. 1,4-Dihydroxy-2-naphthoyl-CoA <=> 1,4-Dihydroxy-2-naphthoate. Reaction R07262. No gene is listed for this step.
8. 1,4-Dihydroxy-2-naphthoate + all-trans-Polyprenyl diphosphate <=> Demethylmenaquinol. all-trans-Polyprenyl diphosphate + 1,4-Dihydroxy-2-naphthoate <=> Demethylmenaquinol + Diphosphate + CO2 (R10757, EC 2.5.1.74). Catalysed by 1,4-dihydroxy-2-naphthoate polyprenyltransferase: KXZ72_08080.
9. Demethylmenaquinol <=> Menaquinol. Demethylmenaquinol + S-Adenosyl-L-methionine <=> Menaquinol + S-Adenosyl-L-homocysteine (R09736, EC 2.1.1.163). Catalysed by demethylmenaquinone methyltransferase / 2-methoxy-6-polyprenyl-1,4-benzoquinol methylase: KXZ72_08025.

Shikimate pathway, phosphoenolpyruvate + erythrose-4P => chorismate (module M00022, partly present):
1. Phosphoenolpyruvate + D-Erythrose 4-phosphate <=> 2-Dehydro-3-deoxy-D-arabino-heptonate 7-phosphate. Phosphoenolpyruvate + D-Erythrose 4-phosphate + H2O <=> 2-Dehydro-3-deoxy-D-arabino-heptonate 7-phosphate + Orthophosphate (R01826, EC 2.5.1.54). Catalysed by 3-deoxy-7-phosphoheptulonate synthase: KXZ72_03730.
2. 2-Dehydro-3-deoxy-D-arabino-heptonate 7-phosphate <=> 3-Dehydroquinate. 2-Dehydro-3-deoxy-D-arabino-heptonate 7-phosphate <=> 3-Dehydroquinate + Orthophosphate (R03083, EC 4.2.3.4). Catalysed by 3-dehydroquinate synthase: aroB (KXZ72_02520).
3. 3-Dehydroquinate <=> 3-Dehydroshikimate. 3-Dehydroquinate <=> 3-Dehydroshikimate + H2O (R03084, EC 4.2.1.10). Catalysed by 3-dehydroquinate dehydratase II: aroQ (KXZ72_09370).
4. 3-Dehydroshikimate <=> Shikimate. Reaction R02413. No gene is listed for this step.
5. Shikimate <=> Shikimate 3-phosphate. ATP + Shikimate <=> ADP + Shikimate 3-phosphate (R02412, EC 2.7.1.71). Catalysed by shikimate kinase: KXZ72_02515.
6. Shikimate 3-phosphate <=> 5-O-(1-Carboxyvinyl)-3-phosphoshikimate. Phosphoenolpyruvate + Shikimate 3-phosphate <=> Orthophosphate + 5-O-(1-Carboxyvinyl)-3-phosphoshikimate (R03460, EC 2.5.1.19). Catalysed by 3-phosphoshikimate 1-carboxyvinyltransferase: aroA (KXZ72_06425).
7. 5-O-(1-Carboxyvinyl)-3-phosphoshikimate <=> Chorismate. 5-O-(1-Carboxyvinyl)-3-phosphoshikimate <=> Chorismate + Orthophosphate (R01714, EC 4.2.3.5). Catalysed by chorismate synthase: aroC (KXZ72_02510).

Tryptophan biosynthesis, chorismate => tryptophan (module M00023, partly present):
1. Chorismate <=> Anthranilate. Chorismate + Ammonia <=> Anthranilate + Pyruvate + H2O (R00985, EC 4.1.3.27). Catalysed by anthranilate synthase component I: KXZ72_02665. Alternatively: Chorismate + L-Glutamine <=> Anthranilate + Pyruvate + L-Glutamate (R00986, EC 4.1.3.27). Catalysed by anthranilate synthase component I: KXZ72_02665.
2. Anthranilate <=> N-(5-Phospho-D-ribosyl)anthranilate. N-(5-Phospho-D-ribosyl)anthranilate + Diphosphate <=> Anthranilate + 5-Phospho-alpha-D-ribose 1-diphosphate (R01073, EC 2.4.2.18). Catalysed by anthranilate phosphoribosyltransferase: trpD (KXZ72_03525).
3. N-(5-Phospho-D-ribosyl)anthranilate <=> 1-(2-Carboxyphenylamino)-1-deoxy-D-ribulose 5-phosphate (R03509, EC 5.3.1.24). Catalysed by phosphoribosylanthranilate isomerase: KXZ72_05770; phosphoribosyl isomerase A: priA.
4. 1-(2-Carboxyphenylamino)-1-deoxy-D-ribulose 5-phosphate <=> Indoleglycerol phosphate. 1-(2-Carboxyphenylamino)-1-deoxy-D-ribulose 5-phosphate <=> Indoleglycerol phosphate + CO2 + H2O (R03508, EC 4.1.1.48). Catalysed by indole-3-glycerol phosphate synthase: trpC (KXZ72_02680).
5. Indoleglycerol phosphate <=> L-Tryptophan. L-Serine + Indoleglycerol phosphate <=> L-Tryptophan + D-Glyceraldehyde 3-phosphate + H2O (R02722, EC 4.2.1.20). Catalysed by tryptophan synthase alpha chain: trpA (KXZ72_02690); tryptophan synthase beta chain: trpB (KXZ72_02685).

Ornithine-ammonia cycle (module M00978, partly present):
1. Ammonia <=> L-Glutamine. ATP + L-Glutamate + Ammonia <=> ADP + Orthophosphate + L-Glutamine (R00253, EC 6.3.1.2). Catalysed by glutamine synthetase: KXZ72_01990, glnA (KXZ72_02015), KXZ72_05320.
2. L-Glutamine <=> Carbamoyl phosphate. 2 ATP + L-Glutamine + HCO3- + H2O <=> 2 ADP + Orthophosphate + L-Glutamate + Carbamoyl phosphate (R00575, EC 6.3.5.5). Catalysed by carbamoyl-phosphate synthase large subunit: carB (KXZ72_02585); carbamoyl-phosphate synthase small subunit: carA (KXZ72_02580).
3. Carbamoyl phosphate <=> L-Citrulline. Carbamoyl phosphate + L-Ornithine <=> Orthophosphate + L-Citrulline (R01398, EC 2.1.3.3). Catalysed by ornithine carbamoyltransferase: argF (KXZ72_06175).
4. L-Citrulline <=> N-(L-Arginino)succinate. ATP + L-Citrulline + L-Aspartate <=> AMP + Diphosphate + N-(L-Arginino)succinate (R01954, EC 6.3.4.5). Catalysed by argininosuccinate synthase: KXZ72_06165.
5. N-(L-Arginino)succinate <=> L-Arginine. N-(L-Arginino)succinate <=> Fumarate + L-Arginine (R01086, EC 4.3.2.1). Catalysed by argininosuccinate lyase: KXZ72_03800, argH (KXZ72_06160).
6. L-Arginine <=> CO2 + Ammonia. Reaction R13308. No gene is listed for this step.

Phenylalanine biosynthesis, chorismate => phenylpyruvate => phenylalanine (module M00024, partly present):
1. Chorismate <=> Prephenate (R01715, EC 5.4.99.5). Catalysed by chorismate mutase: KXZ72_10625.
2. Prephenate <=> Phenylpyruvate. Prephenate <=> Phenylpyruvate + H2O + CO2 (R01373, EC 4.2.1.51). Catalysed by prephenate dehydratase: pheA (KXZ72_08970).
3. Phenylpyruvate <=> L-Phenylalanine. L-Phenylalanine + 2-Oxoglutarate <=> Phenylpyruvate + L-Glutamate (R00694, EC 2.6.1.1, 2.6.1.9). Catalysed by aspartate aminotransferase: KXZ72_07720; histidinol-phosphate aminotransferase: KXZ72_04660, KXZ72_09930.

Further reactions:
* OPC8-CoA <=> trans-2-Enoyl-OPC8-CoA. OPC8-CoA + FAD <=> trans-2-Enoyl-OPC8-CoA + FADH2 (R07888, EC 1.3.3.6). Catalysed by acyl-CoA oxidase: KXZ72_11000.
* 3-Oxo-OPC8-CoA <=> OPC6-CoA. OPC6-CoA + Acetyl-CoA <=> CoA + 3-Oxo-OPC8-CoA (R07891, EC 2.3.1.16). Catalysed by acetyl-CoA acyltransferase: KXZ72_02180.
* OPC6-CoA <=> trans-2-Enoyl-OPC6-CoA. OPC6-CoA + FAD <=> trans-2-Enoyl-OPC6-CoA + FADH2 (R07892, EC 1.3.3.6). Catalysed by acyl-CoA oxidase: KXZ72_11000.
* 3-Oxo-OPC6-CoA <=> OPC4-CoA. OPC4-CoA + Acetyl-CoA <=> CoA + 3-Oxo-OPC6-CoA (R07895, EC 2.3.1.16). Catalysed by acetyl-CoA acyltransferase: KXZ72_02180.
* OPC4-CoA <=> trans-2-Enoyl-OPC4-CoA. OPC4-CoA + FAD <=> trans-2-Enoyl-OPC4-CoA + FADH2 (R07896, EC 1.3.3.6). Catalysed by acyl-CoA oxidase: KXZ72_11000.
* 3-Oxo-OPC4-CoA <=> (+)-7-Isojasmonic acid CoA. (+)-7-Isojasmonic acid CoA + Acetyl-CoA <=> CoA + 3-Oxo-OPC4-CoA (R07899, EC 2.3.1.16). Catalysed by acetyl-CoA acyltransferase: KXZ72_02180.
* Acetyl-CoA <=> Acetoacetyl-CoA. 2 Acetyl-CoA <=> CoA + Acetoacetyl-CoA (R00238, EC 2.3.1.16, 2.3.1.9). Catalysed by acetyl-CoA C-acetyltransferase: KXZ72_02545; acetyl-CoA acyltransferase: KXZ72_02180.
* 2-Phosphoglycolate <=> Glycolate. 2-Phosphoglycolate + H2O <=> Glycolate + Orthophosphate (R01334, EC 3.1.3.18). Catalysed by phosphoglycolate phosphatase: KXZ72_09460.
* Hydrogen peroxide <=> Oxygen. 2 Hydrogen peroxide <=> Oxygen + 2 H2O (R00009, EC 1.11.1.6). Catalysed by catalase: KXZ72_06585.
* Glycine <=> L-Serine. 5,10-Methylenetetrahydrofolate + Glycine + H2O <=> Tetrahydrofolate + L-Serine (R00945, EC 2.1.2.1). Catalysed by glycine hydroxymethyltransferase: KXZ72_12315.
* Glycine <=> Ammonia. Glycine + Tetrahydrofolate + NAD+ <=> 5,10-Methylenetetrahydrofolate + Ammonia + CO2 + NADH + H+ (R01221, EC 1.4.1.27). Catalysed by glycine cleavage system P protein (glycine dehydrogenase): gcvP (KXZ72_09755); dihydrolipoyl dehydrogenase: lpdA (KXZ72_02040); glycine cleavage system T protein (aminomethyltransferase): gcvT (KXZ72_09750); glycine cleavage system H protein: gcvH (KXZ72_09745).
* 2-Methoxy-6-all-trans-polyprenyl-1,4-benzoquinol <=> 5-Methoxy-2-methyl-3-(all-trans-polyprenyl)benzene-1,4-diol. S-Adenosyl-L-methionine + 2-Methoxy-6-all-trans-polyprenyl-1,4-benzoquinol <=> S-Adenosyl-L-homocysteine + 5-Methoxy-2-methyl-3-(all-trans-polyprenyl)benzene-1,4-diol (R09737, EC 2.1.1.201). Catalysed by demethylmenaquinone methyltransferase / 2-methoxy-6-polyprenyl-1,4-benzoquinol methylase: KXZ72_08025.
* D-Fructose 6-phosphate <=> D-Mannose 6-phosphate. D-Mannose 6-phosphate <=> D-Fructose 6-phosphate (R00772, EC 5.3.1.8). Catalysed by mannose-6-phosphate isomerase: manA (KXZ72_06665).
* D-Mannose 6-phosphate <=> D-Mannose 1-phosphate (R01818, EC 5.4.2.8). Catalysed by phosphomannomutase: KXZ72_06630, KXZ72_07020.
* D-Mannose 1-phosphate <=> GDP-mannose. GTP + D-Mannose 1-phosphate <=> Diphosphate + GDP-mannose (R00885, EC 2.7.7.13). Catalysed by mannose-1-phosphate guanylyltransferase: KXZ72_07055.
* L-Galactose <=> L-Galactono-1,4-lactone. L-Galactose + NAD+ <=> L-Galactono-1,4-lactone + NADH + H+ (R07675, EC 1.1.1.122). Catalysed by D-threo-aldose 1-dehydrogenase: KXZ72_11930.
* Anthraniloyl-CoA <=> 2-Methylquinolin-4-ol. Anthraniloyl-CoA + 2 Malonyl-CoA <=> 2-Methylquinolin-4-ol + 3 CO2 + 3 CoA (R12049, EC 2.3.1.-). Catalysed by acyl carrier protein: KXZ72_01880, KXZ72_10885.
* Indoleglycerol phosphate <=> Indole. Indoleglycerol phosphate <=> Indole + D-Glyceraldehyde 3-phosphate (R02340, EC 4.2.1.20). Catalysed by tryptophan synthase alpha chain: trpA; tryptophan synthase beta chain: trpB.
* L-Methionine <=> S-Adenosyl-L-methionine. Orthophosphate + Diphosphate + S-Adenosyl-L-methionine <=> ATP + L-Methionine + H2O (R00177, EC 2.5.1.6). Catalysed by S-adenosylmethionine synthetase: metK (KXZ72_02610).
* L-Aspartate <=> beta-Alanine. L-Aspartate <=> beta-Alanine + CO2 (R00489, EC 4.1.1.15). Catalysed by glutamate decarboxylase: KXZ72_01825.
* L-Arogenate <=> L-Phenylalanine. L-Arogenate <=> L-Phenylalanine + H2O + CO2 (R00691, EC 4.2.1.51). Catalysed by prephenate dehydratase: pheA.
* trans,trans-Farnesyl diphosphate <=> di-trans,poly-cis-Undecaprenyl diphosphate. trans,trans-Farnesyl diphosphate + 8 Isopentenyl diphosphate <=> di-trans,poly-cis-Undecaprenyl diphosphate + 8 Diphosphate (R06447, EC 2.5.1.31). Catalysed by undecaprenyl diphosphate synthase: KXZ72_01730.
* Acyl-carrier protein + Malonyl-CoA <=> Malonyl-[acyl-carrier protein]. Malonyl-CoA + Acyl-carrier protein <=> CoA + Malonyl-[acyl-carrier protein] (R01626, EC 2.3.1.39). Catalysed by [acyl-carrier-protein] S-malonyltransferase: KXZ72_01890, KXZ72_10875.
* Acetyl-CoA <=> Malonyl-CoA. ATP + Acetyl-CoA + HCO3- <=> ADP + Orthophosphate + Malonyl-CoA (R00742, EC 6.4.1.2). Catalysed by acetyl-CoA/propionyl-CoA/long-chain acyl-CoA carboxylase, biotin carboxylase, biotin carboxyl carrier protein: KXZ72_04910, KXZ72_06880.
* Acetaldehyde <=> Acetate. Acetaldehyde + NAD+ + H2O <=> Acetate + NADH + H+ (R00710, EC 1.2.1.3). Catalysed by aldehyde dehydrogenase (NAD+): KXZ72_13655.
* Acetate <=> Acetyl-CoA. ATP + Acetate + CoA <=> AMP + Diphosphate + Acetyl-CoA (R00235, EC 6.2.1.1). Catalysed by acetyl-CoA synthetase: KXZ72_04115, acs (KXZ72_07425), acs (KXZ72_10250).
* Propanoyl-CoA + Acetyl-CoA <=> 2-Methylacetoacetyl-CoA. Propanoyl-CoA + Acetyl-CoA <=> CoA + 2-Methylacetoacetyl-CoA (R00927, EC 2.3.1.16). Catalysed by acetyl-CoA acyltransferase: KXZ72_02180.
* cis-beta-D-Glucosyl-2-hydroxycinnamate <=> cis-2-Hydroxycinnamate. cis-beta-D-Glucosyl-2-hydroxycinnamate + H2O <=> cis-2-Hydroxycinnamate + D-Glucose (R04998, EC 3.2.1.21). Catalysed by beta-glucosidase: KXZ72_12725, KXZ72_12895; beta-glucosidase: KXZ72_01775.
* Acetaldehyde <=> Acetate. Acetaldehyde + NADP+ + H2O <=> Acetate + NADPH + H+ (R00711, EC 1.2.1.-). Catalysed by aldehyde dehydrogenase: KXZ72_01295.
* Malonyl-CoA <=> Dodecanoyl-[acyl-carrier protein]. Malonyl-CoA + Acetyl-CoA <=> Dodecanoyl-[acyl-carrier protein] (R11671). Catalysed by 3-oxoacyl-[acyl-carrier protein] reductase: KXZ72_03120, KXZ72_04120, KXZ72_10880, KXZ72_11855, KXZ72_14010; [acyl-carrier-protein] S-malonyltransferase: KXZ72_01890, KXZ72_10875.
* L-Aspartate <=> Oxaloacetate. L-Aspartate + 2-Oxoglutarate <=> Oxaloacetate + L-Glutamate (R00355, EC 2.6.1.1). Catalysed by aspartate aminotransferase: KXZ72_07720.
* Phosphoenolpyruvate + Glycerone <=> Pyruvate + Glycerone phosphate (R01012, EC 2.7.1.121). Catalysed by phosphoenolpyruvate---glycerone phosphotransferase subunit DhaK: dhaK (KXZ72_03520), KXZ72_06520.
* Pyruvate <=> Phosphoenolpyruvate. ATP + Pyruvate <=> ADP + Phosphoenolpyruvate (R00200, EC 2.7.1.40). Catalysed by pyruvate kinase: pyk (KXZ72_02710).
